One subsystem of FSW8-bin-3_model_KBase_model (celawson87/reverseEcology), a genome-scale metabolic model of an organism or community that the file does not name: 3 reactions and 2 genes.
The model file names no subsystems; reactions are grouped by the subsystem or pathway that their identifiers have in BiGG, VMH, KEGG or MetaCyc, so a group may be only a fragment of its pathway.

1. beta-D-Galactosyl-1,4-beta-D-glucosylceramide galactohydrolase, EC 3.2.1.23
   H2O + LacCer ⇌ Galactose + Glucocerebroside  (cytosol_0)
   Genes: FSW8-bin-3.genome.CDS.2162

2. beta-D-Galactosyl-1,4-beta-D-glucosylceramide galactohydrolase, EC 3.2.1.23
   H2O + LacCer ⇌ beta D-Galactose + Glucocerebroside  (cytosol_0)
   Genes: FSW8-bin-3.genome.CDS.2162

3. Acylneuraminyl hydrolase, EC 3.2.1.18
   Neu5Ac + Cerebroside ⇌ H2O + GM4  (cytosol_0)
   Genes: FSW8-bin-3.genome.CDS.2793

Genes: FSW8-bin-3.genome.CDS.2162, FSW8-bin-3.genome.CDS.2793

Subsystem: Sphingolipid metabolism